# Dioxin degradation - Bordetella genomosp. 13
KEGG pathway bgm00621
Organism: Bordetella genomosp. 13 (Prokaryotes > Bacteria > Betaproteobacteria > Bordetella)
Genes are placed on KEGG's reference pathway by orthology. The organism may not use every step.
Only part of this genome's gene assignments is listed here.
Class: Metabolism > Xenobiotics biodegradation and metabolism

Reactions
* 2-Hydroxymuconate <=> gamma-Oxalocrotonate (R03966, EC 5.3.2.6). Catalysed by 4-oxalocrotonate tautomerase: CAL15_00610.
